modelPP_Hemoglobin (edkerk/pcSecYeastSpecies): Transport (part 29 of 31)
Organism: Komagataella phaffii GS115
6211 reactions and 186 genes.
The model file names no subsystems; reactions are grouped by the subsystem or pathway that their identifiers have in BiGG, VMH, KEGG or MetaCyc, so a group may be only a fragment of its pathway.

- H2O [cytoplasm] + PAS_chr3_0515_translocate_3 [cytoplasm] => PAS_chr3_0515 [endoplasmic reticulum] + PAS_chr3_0515_sp [endoplasmic reticulum]. PAS_chr3_0515_Signal peptidase, no gene assigned.
- PAS_chr3_0515_sp [endoplasmic reticulum] => PAS_chr3_0515_sp [cytoplasm]. PAS_chr3_0515_export sp to cytosol, no gene assigned.
- 8 Ubiquitin_for_Transfer [cytoplasm] + PAS_chr3_0515_M9_misf_G5 [endoplasmic reticulum] => 8 Ubiquitin [cytoplasm] + PAS_chr3_0515_M9_misf_G6 [cytoplasm]. PAS chr3 0515 M9 ERADM sec Sbh1p Sss1p Ssh1p Cdc48p Ubx2p Ufd1p Npl4p complex, no gene assigned.
- PAS_chr3_0515_M9_misf_G6 [cytoplasm] => 2 N-Acetyl-D-glucosamine 1-phosphate [cytoplasm] + 7 D-Mannose [endoplasmic reticulum] + PAS_chr3_0515_misfolding [cytoplasm]. PAS chr3 0515 M9 ERAD sec Dsk2p Rad23p Png1p Uba1p complex, no gene assigned.
- PAS_chr3_0515_M8_COP_coated [endoplasmic reticulum] => PAS_chr3_0515_M8_COP_coated [cytoplasm]. PAS_chr3_0515_M8_COPII_common_ERGLA_Sec12p_Sar1p_Sec23p_Sec24p_Erv29p COPII formation, no gene assigned.
- H2O [cytoplasm] + GTP [cytoplasm] + PAS_chr3_0515_M8_COP_coated [cytoplasm] => H+ [cytoplasm] + Phosphate [cytoplasm] + GDP [cytoplasm] + PAS_chr3_0515_M8 [Golgi]. PAS_chr3_0515_M8_COPII_common_ERGLA_Ypt1p_Uso1p_bug1p_Bet3p_Bet5p_Trs20p_Trs23p_Trs31p_Trs33p COPII fusion, no gene assigned.
- 2 H2O [cytoplasm] + 2 GTP [cytoplasm] + PAS_chr3_0515_M8_GNG_G4_mature [Golgi] => 2 H+ [cytoplasm] + 2 Phosphate [cytoplasm] + 2 GDP [cytoplasm] + PAS_chr3_0515_M8_GNG_G4_mature_COPI_G1 [cytoplasm]. PAS chr3 0515 M8 GNG G4 mature GLER COPI formation Arf1p Gea2p Rer1p Erd2p Cop1p Sec26p Sec27p Sec21p Ret2p Sec28p Ret3p, no gene assigned.
- PAS_chr3_0515_M8_GNG_G4_mature_COPI_G1 [cytoplasm] => PAS_chr3_0515_mature [endoplasmic reticulum]. PAS chr3 0515 M8 GNG G4 mature GLER COPI uncoating and fission Rer1p Ret2p Cop1p Sec27p Sec21p Bet1p, no gene assigned.
- PAS_chr3_0515_mature [endoplasmic reticulum] => PAS_chr3_0515_folding [endoplasmic reticulum membrane]. PAS_chr3_0515_M8_GNG_G4_mature_GLER3_final demand, no gene assigned.
- PAS_chr3_0538_peptide [cytoplasm] => PAS_chr3_0538_peptide [nucleus]. Importing PAS_chr3_0538 into n, no gene assigned.
- PAS_chr3_0538_subunit [nucleus] => PAS_chr3_0538_subunit [cytoplasm]. export PAS_chr3_0538 subunit from n, no gene assigned.
- H2O [cytoplasm] + PAS_chr3_0685_translocate_3 [cytoplasm] => PAS_chr3_0685 [endoplasmic reticulum] + PAS_chr3_0685_sp [endoplasmic reticulum]. PAS_chr3_0685 Signal peptidase, no gene assigned.
- PAS_chr3_0685_sp [endoplasmic reticulum] => PAS_chr3_0685_sp [cytoplasm]. PAS_chr3_0685_export sp to cytosol, no gene assigned.
- 8 Ubiquitin_for_Transfer [cytoplasm] + PAS_chr3_0685_misf_G5 [endoplasmic reticulum] => 8 Ubiquitin [cytoplasm] + PAS_chr3_0685_misf_G6 [cytoplasm]. PAS_chr3_0685_ERADM_sec_Sbh1p_Sss1p_Ssh1p_Cdc48p_Ubx2p_Ufd1p_Npl4p_complex, no gene assigned.
- PAS_chr3_0685_COP_coated [endoplasmic reticulum] => PAS_chr3_0685_COP_coated [cytoplasm]. PAS_chr3_0685_COPII_common_ERGLA_Sec12p_Sar1p_Sec23p_Sec24p_Erv29p COPII formation, no gene assigned.
- H2O [cytoplasm] + GTP [cytoplasm] + PAS_chr3_0685_COP_coated [cytoplasm] => H+ [cytoplasm] + Phosphate [cytoplasm] + GDP [cytoplasm] + PAS_chr3_0685 [Golgi]. PAS_chr3_0685_COPII_common_ERGLA_Ypt1p_Uso1p_bug1p_Bet3p_Bet5p_Trs20p_Trs23p_Trs31p_Trs33p COPII fusion, no gene assigned.
- 2 H2O [cytoplasm] + 2 GTP [cytoplasm] + PAS_chr3_0685_mature [Golgi] => 2 H+ [cytoplasm] + 2 Phosphate [cytoplasm] + 2 GDP [cytoplasm] + PAS_chr3_0685_mature_COPI_G1 [cytoplasm]. PAS chr3 0685 mature GLER COPI formation Arf1p Gea2p Rer1p Erd2p Cop1p Sec26p Sec27p Sec21p Ret2p Sec28p Ret3p, no gene assigned.
- PAS_chr3_0685_mature_COPI_G1 [cytoplasm] => PAS_chr3_0685_mature [endoplasmic reticulum]. PAS chr3 0685 mature GLER COPI uncoating and fission Rer1p Ret2p Cop1p Sec27p Sec21p Bet1p, no gene assigned.
- PAS_chr3_0685_mature [endoplasmic reticulum] => PAS_chr3_0685_folding [endoplasmic reticulum membrane]. PAS_chr3_0685_mature_GLER3_final demand, no gene assigned.
- 14 H2O [cytoplasm] + 14 ATP [cytoplasm] + PAS_chr3_0787_translocate_3 [cytoplasm] => 14 H+ [cytoplasm] + 14 Phosphate [cytoplasm] + 14 ADP [cytoplasm] + PAS_chr3_0787 [endoplasmic reticulum]. PAS_chr3_0787_Post_translation_PSTA_sec_BIP_NEFS_complex, no gene assigned.
- H2O [cytoplasm] + PAS_chr3_0787_translocate_3 [cytoplasm] => PAS_chr3_0787 [endoplasmic reticulum] + PAS_chr3_0787_sp [endoplasmic reticulum]. PAS_chr3_0787_Signal peptidase, no gene assigned.
- PAS_chr3_0787_sp [endoplasmic reticulum] => PAS_chr3_0787_sp [cytoplasm]. PAS_chr3_0787_export sp to cytosol, no gene assigned.
- 8 Ubiquitin_for_Transfer [cytoplasm] + PAS_chr3_0787_OG_M1_M9_misf_G5 [endoplasmic reticulum] => 8 Ubiquitin [cytoplasm] + PAS_chr3_0787_OG_M1_M9_misf_G6 [cytoplasm]. PAS chr3 0787 OG M1 M9 ERADM sec Sbh1p Sss1p Ssh1p Cdc48p Ubx2p Ufd1p Npl4p complex, no gene assigned.
- PAS_chr3_0787_OG_M1_M9_misf_G6 [cytoplasm] => 6 N-Acetyl-D-glucosamine 1-phosphate [cytoplasm] + 22 D-Mannose [endoplasmic reticulum] + PAS_chr3_0787_misfolding [cytoplasm]. PAS chr3 0787 OG M1 M9 ERAD sec Dsk2p Rad23p Png1p Uba1p complex, no gene assigned.
- PAS_chr3_0787_OG_M1_M8_COP_coated [endoplasmic reticulum] => PAS_chr3_0787_OG_M1_M8_COP_coated [cytoplasm]. PAS_chr3_0787_OG_M1_M8_COPII_common_ERGLA_Sec12p_Sar1p_Sec23p_Sec24p_Erv29p COPII formation, no gene assigned.
- H2O [cytoplasm] + GTP [cytoplasm] + PAS_chr3_0787_OG_M1_M8_COP_coated [cytoplasm] => H+ [cytoplasm] + Phosphate [cytoplasm] + GDP [cytoplasm] + PAS_chr3_0787_OG_M1_M8 [Golgi]. PAS_chr3_0787_OG_M1_M8_COPII_common_ERGLA_Ypt1p_Uso1p_bug1p_Bet3p_Bet5p_Trs20p_Trs23p_Trs31p_Trs33p COPII fusion, no gene assigned.
- 2 H2O [cytoplasm] + 2 GTP [cytoplasm] + PAS_chr3_0787_OG_M1_M8_GNG_G4_GOG_G1_mature [Golgi] => 2 H+ [cytoplasm] + 2 Phosphate [cytoplasm] + 2 GDP [cytoplasm] + PAS_chr3_0787_OG_M1_M8_GNG_G4_GOG_G1_mature_COPI_G1 [cytoplasm]. PAS chr3 0787 OG M1 M8 GNG G4 GOG G1 mature GLER COPI formation Arf1p Gea2p Rer1p Erd2p Cop1p Sec26p Sec27p Sec21p Ret2p Sec28p Ret3p, no gene assigned.
- PAS_chr3_0787_OG_M1_M8_GNG_G4_GOG_G1_mature_COPI_G1 [cytoplasm] => PAS_chr3_0787_mature [endoplasmic reticulum]. PAS chr3 0787 OG M1 M8 GNG G4 GOG G1 mature GLER COPI uncoating and fission Rer1p Ret2p Cop1p Sec27p Sec21p Bet1p, no gene assigned.
- PAS_chr3_0787_mature [endoplasmic reticulum] => PAS_chr3_0787_folding [endoplasmic reticulum membrane]. PAS_chr3_0787_OG_M1_M8_GNG_G4_GOG_G1_mature_GLER3_final demand, no gene assigned.
- PAS_chr3_0787_folding [endoplasmic reticulum membrane] => sec_Mnn2pC_complex [Golgi membrane]. sec_Mnn2pC_complex_formation, no gene assigned.
- 7 H2O [cytoplasm] + 7 ATP [cytoplasm] + PAS_chr3_1014_translocate_3 [cytoplasm] => 7 H+ [cytoplasm] + 7 Phosphate [cytoplasm] + 7 ADP [cytoplasm] + PAS_chr3_1014 [endoplasmic reticulum]. PAS_chr3_1014_Post_translation_PSTA_sec_BIP_NEFS_complex, no gene assigned.
- H2O [cytoplasm] + PAS_chr3_1014_translocate_3 [cytoplasm] => PAS_chr3_1014 [endoplasmic reticulum] + PAS_chr3_1014_sp [endoplasmic reticulum]. PAS_chr3_1014_Signal peptidase, no gene assigned.
- PAS_chr3_1014_sp [endoplasmic reticulum] => PAS_chr3_1014_sp [cytoplasm]. PAS_chr3_1014_export sp to cytosol, no gene assigned.
- 8 Ubiquitin_for_Transfer [cytoplasm] + PAS_chr3_1014_misf_G5 [endoplasmic reticulum] => 8 Ubiquitin [cytoplasm] + PAS_chr3_1014_misf_G6 [cytoplasm]. PAS_chr3_1014_ERADM_sec_Sbh1p_Sss1p_Ssh1p_Cdc48p_Ubx2p_Ufd1p_Npl4p_complex, no gene assigned.
- PAS_chr3_1014_COP_coated [endoplasmic reticulum] => PAS_chr3_1014_COP_coated [cytoplasm]. PAS_chr3_1014_COPII_common_ERGLA_Sec12p_Sar1p_Sec23p_Sec24p_Erv29p COPII formation, no gene assigned.
- H2O [cytoplasm] + GTP [cytoplasm] + PAS_chr3_1014_COP_coated [cytoplasm] => H+ [cytoplasm] + Phosphate [cytoplasm] + GDP [cytoplasm] + PAS_chr3_1014 [Golgi]. PAS_chr3_1014_COPII_common_ERGLA_Ypt1p_Uso1p_bug1p_Bet3p_Bet5p_Trs20p_Trs23p_Trs31p_Trs33p COPII fusion, no gene assigned.
- 2 H2O [cytoplasm] + 2 GTP [cytoplasm] + PAS_chr3_1014_mature [Golgi] => 2 H+ [cytoplasm] + 2 Phosphate [cytoplasm] + 2 GDP [cytoplasm] + PAS_chr3_1014_mature_COPI_G1 [cytoplasm]. PAS chr3 1014 mature GLER COPI formation Arf1p Gea2p Rer1p Erd2p Cop1p Sec26p Sec27p Sec21p Ret2p Sec28p Ret3p, no gene assigned.
- PAS_chr3_1014_mature_COPI_G1 [cytoplasm] => PAS_chr3_1014_mature [endoplasmic reticulum]. PAS chr3 1014 mature GLER COPI uncoating and fission Rer1p Ret2p Cop1p Sec27p Sec21p Bet1p, no gene assigned.
- PAS_chr3_1014_mature [endoplasmic reticulum] => PAS_chr3_1014_folding [endoplasmic reticulum membrane]. PAS_chr3_1014_mature_GLER3_final demand, no gene assigned.
- H2O [cytoplasm] + PAS_chr3_1018_translocate_3 [cytoplasm] => PAS_chr3_1018 [endoplasmic reticulum] + PAS_chr3_1018_sp [endoplasmic reticulum]. PAS_chr3_1018 Signal peptidase, no gene assigned.
- PAS_chr3_1018_sp [endoplasmic reticulum] => PAS_chr3_1018_sp [cytoplasm]. PAS_chr3_1018_export sp to cytosol, no gene assigned.
- 8 Ubiquitin_for_Transfer [cytoplasm] + PAS_chr3_1018_OG_M1_M9_misf_G5 [endoplasmic reticulum] => 8 Ubiquitin [cytoplasm] + PAS_chr3_1018_OG_M1_M9_misf_G6 [cytoplasm]. PAS chr3 1018 OG M1 M9 ERADM sec Sbh1p Sss1p Ssh1p Cdc48p Ubx2p Ufd1p Npl4p complex, no gene assigned.
- PAS_chr3_1018_OG_M1_M9_misf_G6 [cytoplasm] => 6 N-Acetyl-D-glucosamine 1-phosphate [cytoplasm] + 22 D-Mannose [endoplasmic reticulum] + PAS_chr3_1018_misfolding [cytoplasm]. PAS chr3 1018 OG M1 M9 ERAD sec Dsk2p Rad23p Png1p Uba1p complex, no gene assigned.
- PAS_chr3_1018_OG_M1_M8_COP_coated [endoplasmic reticulum] => PAS_chr3_1018_OG_M1_M8_COP_coated [cytoplasm]. PAS_chr3_1018_OG_M1_M8_COPII_common_ERGLA_Sec12p_Sar1p_Sec23p_Sec24p_Erv29p COPII formation, no gene assigned.
- H2O [cytoplasm] + GTP [cytoplasm] + PAS_chr3_1018_OG_M1_M8_COP_coated [cytoplasm] => H+ [cytoplasm] + Phosphate [cytoplasm] + GDP [cytoplasm] + PAS_chr3_1018_OG_M1_M8 [Golgi]. PAS_chr3_1018_OG_M1_M8_COPII_common_ERGLA_Ypt1p_Uso1p_bug1p_Bet3p_Bet5p_Trs20p_Trs23p_Trs31p_Trs33p COPII fusion, no gene assigned.
- 2 H2O [cytoplasm] + 2 GTP [cytoplasm] + PAS_chr3_1018_OG_M1_M8_GNG_G4_GOG_G1_mature [Golgi] => 2 H+ [cytoplasm] + 2 Phosphate [cytoplasm] + 2 GDP [cytoplasm] + PAS_chr3_1018_OG_M1_M8_GNG_G4_GOG_G1_mature_COPI_G1 [cytoplasm]. PAS chr3 1018 OG M1 M8 GNG G4 GOG G1 mature GLER COPI formation Arf1p Gea2p Rer1p Erd2p Cop1p Sec26p Sec27p Sec21p Ret2p Sec28p Ret3p, no gene assigned.
- PAS_chr3_1018_OG_M1_M8_GNG_G4_GOG_G1_mature_COPI_G1 [cytoplasm] => PAS_chr3_1018_mature [endoplasmic reticulum]. PAS chr3 1018 OG M1 M8 GNG G4 GOG G1 mature GLER COPI uncoating and fission Rer1p Ret2p Cop1p Sec27p Sec21p Bet1p, no gene assigned.
- PAS_chr3_1018_mature [endoplasmic reticulum] => PAS_chr3_1018_folding [endoplasmic reticulum membrane]. PAS_chr3_1018_OG_M1_M8_GNG_G4_GOG_G1_mature_GLER3_final demand, no gene assigned.
- PAS_chr3_1167_peptide [cytoplasm] => PAS_chr3_1167_peptide [vacuole]. Importing PAS_chr3_1167 into v, no gene assigned.
- PAS_chr3_1167_subunit [vacuole] => PAS_chr3_1167_subunit [cytoplasm]. export PAS_chr3_1167 subunit from v, no gene assigned.
- PAS_chr3_1229_peptide [cytoplasm] => PAS_chr3_1229_peptide [vacuole]. Importing PAS_chr3_1229 into v, no gene assigned.
- PAS_chr3_1229_subunit [vacuole] => PAS_chr3_1229_subunit [cytoplasm]. export PAS_chr3_1229 subunit from v, no gene assigned.
- 7 H2O [cytoplasm] + 7 ATP [cytoplasm] + PAS_chr3_1259_translocate_3 [cytoplasm] => 7 H+ [cytoplasm] + 7 Phosphate [cytoplasm] + 7 ADP [cytoplasm] + PAS_chr3_1259 [endoplasmic reticulum]. PAS_chr3_1259_Post_translation_PSTA_sec_BIP_NEFS_complex, no gene assigned.
- H2O [cytoplasm] + PAS_chr3_1259_translocate_3 [cytoplasm] => PAS_chr3_1259 [endoplasmic reticulum] + PAS_chr3_1259_sp [endoplasmic reticulum]. PAS_chr3_1259_Signal peptidase, no gene assigned.
- PAS_chr3_1259_sp [endoplasmic reticulum] => PAS_chr3_1259_sp [cytoplasm]. PAS_chr3_1259_export sp to cytosol, no gene assigned.
- 8 Ubiquitin_for_Transfer [cytoplasm] + PAS_chr3_1259_M9_misf_G5 [endoplasmic reticulum] => 8 Ubiquitin [cytoplasm] + PAS_chr3_1259_M9_misf_G6 [cytoplasm]. PAS chr3 1259 M9 ERADM sec Sbh1p Sss1p Ssh1p Cdc48p Ubx2p Ufd1p Npl4p complex, no gene assigned.
- PAS_chr3_1259_M9_misf_G6 [cytoplasm] => 2 N-Acetyl-D-glucosamine 1-phosphate [cytoplasm] + 7 D-Mannose [endoplasmic reticulum] + PAS_chr3_1259_misfolding [cytoplasm]. PAS chr3 1259 M9 ERAD sec Dsk2p Rad23p Png1p Uba1p complex, no gene assigned.
- PAS_chr3_1259_M8_COP_coated [endoplasmic reticulum] => PAS_chr3_1259_M8_COP_coated [cytoplasm]. PAS_chr3_1259_M8_COPII_common_ERGLA_Sec12p_Sar1p_Sec23p_Sec24p_Erv29p COPII formation, no gene assigned.
- H2O [cytoplasm] + GTP [cytoplasm] + PAS_chr3_1259_M8_COP_coated [cytoplasm] => H+ [cytoplasm] + Phosphate [cytoplasm] + GDP [cytoplasm] + PAS_chr3_1259_M8 [Golgi]. PAS_chr3_1259_M8_COPII_common_ERGLA_Ypt1p_Uso1p_bug1p_Bet3p_Bet5p_Trs20p_Trs23p_Trs31p_Trs33p COPII fusion, no gene assigned.
- 2 H2O [cytoplasm] + 2 GTP [cytoplasm] + PAS_chr3_1259_M8_GNG_G4_mature [Golgi] => 2 H+ [cytoplasm] + 2 Phosphate [cytoplasm] + 2 GDP [cytoplasm] + PAS_chr3_1259_M8_GNG_G4_mature_COPI_G1 [cytoplasm]. PAS chr3 1259 M8 GNG G4 mature GLER COPI formation Arf1p Gea2p Rer1p Erd2p Cop1p Sec26p Sec27p Sec21p Ret2p Sec28p Ret3p, no gene assigned.
- PAS_chr3_1259_M8_GNG_G4_mature_COPI_G1 [cytoplasm] => PAS_chr3_1259_mature [endoplasmic reticulum]. PAS chr3 1259 M8 GNG G4 mature GLER COPI uncoating and fission Rer1p Ret2p Cop1p Sec27p Sec21p Bet1p, no gene assigned.
- PAS_chr3_1259_mature [endoplasmic reticulum] => PAS_chr3_1259_folding [endoplasmic reticulum membrane]. PAS_chr3_1259_M8_GNG_G4_mature_GLER3_final demand, no gene assigned.
- 9 H2O [cytoplasm] + 9 ATP [cytoplasm] + PAS_chr4_0103_translocate_3 [cytoplasm] => 9 H+ [cytoplasm] + 9 Phosphate [cytoplasm] + 9 ADP [cytoplasm] + PAS_chr4_0103 [endoplasmic reticulum]. PAS_chr4_0103_Post_translation_PSTA_sec_BIP_NEFS_complex, no gene assigned.
- H2O [cytoplasm] + PAS_chr4_0103_translocate_3 [cytoplasm] => PAS_chr4_0103 [endoplasmic reticulum] + PAS_chr4_0103_sp [endoplasmic reticulum]. PAS_chr4_0103_Signal peptidase, no gene assigned.
- PAS_chr4_0103_sp [endoplasmic reticulum] => PAS_chr4_0103_sp [cytoplasm]. PAS_chr4_0103_export sp to cytosol, no gene assigned.
- 8 Ubiquitin_for_Transfer [cytoplasm] + PAS_chr4_0103_misf_G5 [endoplasmic reticulum] => 8 Ubiquitin [cytoplasm] + PAS_chr4_0103_misf_G6 [cytoplasm]. PAS_chr4_0103_ERADM_sec_Sbh1p_Sss1p_Ssh1p_Cdc48p_Ubx2p_Ufd1p_Npl4p_complex, no gene assigned.
- PAS_chr4_0103_COP_coated [endoplasmic reticulum] => PAS_chr4_0103_COP_coated [cytoplasm]. PAS_chr4_0103_COPII_common_ERGLA_Sec12p_Sar1p_Sec23p_Sec24p_Erv29p COPII formation, no gene assigned.
- H2O [cytoplasm] + GTP [cytoplasm] + PAS_chr4_0103_COP_coated [cytoplasm] => H+ [cytoplasm] + Phosphate [cytoplasm] + GDP [cytoplasm] + PAS_chr4_0103 [Golgi]. PAS_chr4_0103_COPII_common_ERGLA_Ypt1p_Uso1p_bug1p_Bet3p_Bet5p_Trs20p_Trs23p_Trs31p_Trs33p COPII fusion, no gene assigned.
- 2 H2O [cytoplasm] + 2 GTP [cytoplasm] + PAS_chr4_0103_mature [Golgi] => 2 H+ [cytoplasm] + 2 Phosphate [cytoplasm] + 2 GDP [cytoplasm] + PAS_chr4_0103_mature_COPI_G1 [cytoplasm]. PAS chr4 0103 mature GLER COPI formation Arf1p Gea2p Rer1p Erd2p Cop1p Sec26p Sec27p Sec21p Ret2p Sec28p Ret3p, no gene assigned.
- PAS_chr4_0103_mature_COPI_G1 [cytoplasm] => PAS_chr4_0103_mature [endoplasmic reticulum]. PAS chr4 0103 mature GLER COPI uncoating and fission Rer1p Ret2p Cop1p Sec27p Sec21p Bet1p, no gene assigned.
- PAS_chr4_0103_mature [endoplasmic reticulum] => PAS_chr4_0103_folding [endoplasmic reticulum membrane]. PAS_chr4_0103_mature_GLER3_final demand, no gene assigned.
- 13 H2O [cytoplasm] + 13 ATP [cytoplasm] + PAS_chr4_0156_translocate_3 [cytoplasm] => 13 H+ [cytoplasm] + 13 Phosphate [cytoplasm] + 13 ADP [cytoplasm] + PAS_chr4_0156 [endoplasmic reticulum]. PAS_chr4_0156_Post_translation_PSTA_sec_BIP_NEFS_complex, no gene assigned.
- H2O [cytoplasm] + PAS_chr4_0156_translocate_3 [cytoplasm] => PAS_chr4_0156 [endoplasmic reticulum] + PAS_chr4_0156_sp [endoplasmic reticulum]. PAS_chr4_0156_Signal peptidase, no gene assigned.
- PAS_chr4_0156_sp [endoplasmic reticulum] => PAS_chr4_0156_sp [cytoplasm]. PAS_chr4_0156_export sp to cytosol, no gene assigned.
- 8 Ubiquitin_for_Transfer [cytoplasm] + PAS_chr4_0156_OG_M1_misf_G5 [endoplasmic reticulum] => 8 Ubiquitin [cytoplasm] + PAS_chr4_0156_OG_M1_misf_G6 [cytoplasm]. PAS chr4 0156 OG M1 ERADM sec Sbh1p Sss1p Ssh1p Cdc48p Ubx2p Ufd1p Npl4p complex, no gene assigned.
- PAS_chr4_0156_OG_M1_misf_G6 [cytoplasm] => 2 D-Mannose [endoplasmic reticulum] + PAS_chr4_0156_misfolding [cytoplasm]. PAS chr4 0156 OG M1 ERAD sec Dsk2p Rad23p Png1p Uba1p complex, no gene assigned.
- PAS_chr4_0156_OG_M1_COP_coated [endoplasmic reticulum] => PAS_chr4_0156_OG_M1_COP_coated [cytoplasm]. PAS_chr4_0156_OG_M1_COPII_common_ERGLA_Sec12p_Sar1p_Sec23p_Sec24p_Erv29p COPII formation, no gene assigned.
- H2O [cytoplasm] + GTP [cytoplasm] + PAS_chr4_0156_OG_M1_COP_coated [cytoplasm] => H+ [cytoplasm] + Phosphate [cytoplasm] + GDP [cytoplasm] + PAS_chr4_0156_OG_M1 [Golgi]. PAS_chr4_0156_OG_M1_COPII_common_ERGLA_Ypt1p_Uso1p_bug1p_Bet3p_Bet5p_Trs20p_Trs23p_Trs31p_Trs33p COPII fusion, no gene assigned.
- 2 H2O [cytoplasm] + 2 GTP [cytoplasm] + PAS_chr4_0156_OG_M1_GOG_G1_mature [Golgi] => 2 H+ [cytoplasm] + 2 Phosphate [cytoplasm] + 2 GDP [cytoplasm] + PAS_chr4_0156_OG_M1_GOG_G1_mature_COPI_G1 [cytoplasm]. PAS chr4 0156 OG M1 GOG G1 mature GLER COPI formation Arf1p Gea2p Rer1p Erd2p Cop1p Sec26p Sec27p Sec21p Ret2p Sec28p Ret3p, no gene assigned.
- PAS_chr4_0156_OG_M1_GOG_G1_mature_COPI_G1 [cytoplasm] => PAS_chr4_0156_mature [endoplasmic reticulum]. PAS chr4 0156 OG M1 GOG G1 mature GLER COPI uncoating and fission Rer1p Ret2p Cop1p Sec27p Sec21p Bet1p, no gene assigned.
- PAS_chr4_0156_mature [endoplasmic reticulum] => PAS_chr4_0156_folding [endoplasmic reticulum membrane]. PAS_chr4_0156_OG_M1_GOG_G1_mature_GLER3_final demand, no gene assigned.
- H2O [cytoplasm] + PAS_chr4_0261_translocate_3 [cytoplasm] => PAS_chr4_0261 [endoplasmic reticulum] + PAS_chr4_0261_sp [endoplasmic reticulum]. PAS_chr4_0261 Signal peptidase, no gene assigned.
- PAS_chr4_0261_sp [endoplasmic reticulum] => PAS_chr4_0261_sp [cytoplasm]. PAS_chr4_0261_export sp to cytosol, no gene assigned.
- 8 Ubiquitin_for_Transfer [cytoplasm] + PAS_chr4_0261_GPI_G6_M9_misf_G5 [endoplasmic reticulum] => 8 Ubiquitin [cytoplasm] + PAS_chr4_0261_GPI_G6_M9_misf_G6 [cytoplasm]. PAS_chr4_0261_GPI_G6_M9_Survaliancecplx formation of misfoled protein_Yos9p_Hrd1p_Hrd3p, no gene assigned.
- PAS_chr4_0261_GPI_G6_M9_misf_G6 [cytoplasm] => 2 N-Acetyl-D-glucosamine 1-phosphate [cytoplasm] + 7 D-Mannose [endoplasmic reticulum] + PAS_chr4_0261_misfolding [cytoplasm]. PAS chr4 0261 GPI G6 M9 ERAD sec Dsk2p Rad23p Png1p Uba1p complex, no gene assigned.
- PAS_chr4_0261_GPI_G6_M8_GPI_G1_COP [endoplasmic reticulum] => PAS_chr4_0261_GPI_G6_M8_GPI_G2_COP [cytoplasm]. PAS_chr4_0261_GPI_G6_M8_COPII_GPI_ERGLB_Sec13p_Sec31p_Sec16p_Sed4p_Sec5p_Sec17p COPII formation, no gene assigned.
- H2O [cytoplasm] + GTP [cytoplasm] + PAS_chr4_0261_GPI_G6_M8_GPI_G2_COP [cytoplasm] => H+ [cytoplasm] + Phosphate [cytoplasm] + GDP [cytoplasm] + PAS_chr4_0261_GPI_G6_M8 [Golgi]. PAS_chr4_0261_GPI_G6_M8_COPII_GPI_ERGLB_Ypt1p_Uso1p_Bet3p_Bet5p_Trs20p_Trs23p_Trs31p_Trs33p_complex COPII fusion, no gene assigned.
- 2 H2O [cytoplasm] + 2 GTP [cytoplasm] + PAS_chr4_0261_GPI_G6_M8_GNG_G4_mature [Golgi] => 2 H+ [cytoplasm] + 2 Phosphate [cytoplasm] + 2 GDP [cytoplasm] + PAS_chr4_0261_GPI_G6_M8_GNG_G4_mature_COPI_G1 [cytoplasm]. PAS chr4 0261 GPI G6 M8 GNG G4 mature GLER COPI formation Arf1p Gea2p Rer1p Erd2p Cop1p Sec26p Sec27p Sec21p Ret2p Sec28p Ret3p, no gene assigned.
- PAS_chr4_0261_GPI_G6_M8_GNG_G4_mature_COPI_G1 [cytoplasm] => PAS_chr4_0261_mature [endoplasmic reticulum]. PAS chr4 0261 GPI G6 M8 GNG G4 mature GLER COPI uncoating and fission Rer1p Ret2p Cop1p Sec27p Sec21p Bet1p, no gene assigned.
- 17 H2O [cytoplasm] + 17 ATP [cytoplasm] + PAS_chr4_0395_translocate_3 [cytoplasm] => 17 H+ [cytoplasm] + 17 Phosphate [cytoplasm] + 17 ADP [cytoplasm] + PAS_chr4_0395 [endoplasmic reticulum]. PAS_chr4_0395_Post_translation_PSTA_sec_BIP_NEFS_complex, no gene assigned.
- H2O [cytoplasm] + PAS_chr4_0395_translocate_3 [cytoplasm] => PAS_chr4_0395 [endoplasmic reticulum] + PAS_chr4_0395_sp [endoplasmic reticulum]. PAS_chr4_0395_Signal peptidase, no gene assigned.
- PAS_chr4_0395_sp [endoplasmic reticulum] => PAS_chr4_0395_sp [cytoplasm]. PAS_chr4_0395_export sp to cytosol, no gene assigned.
- 8 Ubiquitin_for_Transfer [cytoplasm] + PAS_chr4_0395_OG_M1_M9_misf_G5 [endoplasmic reticulum] => 8 Ubiquitin [cytoplasm] + PAS_chr4_0395_OG_M1_M9_misf_G6 [cytoplasm]. PAS chr4 0395 OG M1 M9 ERADM sec Sbh1p Sss1p Ssh1p Cdc48p Ubx2p Ufd1p Npl4p complex, no gene assigned.
- PAS_chr4_0395_OG_M1_M9_misf_G6 [cytoplasm] => 2 N-Acetyl-D-glucosamine 1-phosphate [cytoplasm] + 8 D-Mannose [endoplasmic reticulum] + PAS_chr4_0395_misfolding [cytoplasm]. PAS chr4 0395 OG M1 M9 ERAD sec Dsk2p Rad23p Png1p Uba1p complex, no gene assigned.
- PAS_chr4_0395_OG_M1_M8_COP_coated [endoplasmic reticulum] => PAS_chr4_0395_OG_M1_M8_COP_coated [cytoplasm]. PAS_chr4_0395_OG_M1_M8_COPII_common_ERGLA_Sec12p_Sar1p_Sec23p_Sec24p_Erv29p COPII formation, no gene assigned.
- H2O [cytoplasm] + GTP [cytoplasm] + PAS_chr4_0395_OG_M1_M8_COP_coated [cytoplasm] => H+ [cytoplasm] + Phosphate [cytoplasm] + GDP [cytoplasm] + PAS_chr4_0395_OG_M1_M8 [Golgi]. PAS_chr4_0395_OG_M1_M8_COPII_common_ERGLA_Ypt1p_Uso1p_bug1p_Bet3p_Bet5p_Trs20p_Trs23p_Trs31p_Trs33p COPII fusion, no gene assigned.
- 2 H2O [cytoplasm] + 2 GTP [cytoplasm] + PAS_chr4_0395_OG_M1_M8_GNG_G4_GOG_G1_mature [Golgi] => 2 H+ [cytoplasm] + 2 Phosphate [cytoplasm] + 2 GDP [cytoplasm] + PAS_chr4_0395_OG_M1_M8_GNG_G4_GOG_G1_mature_COPI_G1 [cytoplasm]. PAS chr4 0395 OG M1 M8 GNG G4 GOG G1 mature GLER COPI formation Arf1p Gea2p Rer1p Erd2p Cop1p Sec26p Sec27p Sec21p Ret2p Sec28p Ret3p, no gene assigned.
- PAS_chr4_0395_OG_M1_M8_GNG_G4_GOG_G1_mature_COPI_G1 [cytoplasm] => PAS_chr4_0395_mature [endoplasmic reticulum]. PAS chr4 0395 OG M1 M8 GNG G4 GOG G1 mature GLER COPI uncoating and fission Rer1p Ret2p Cop1p Sec27p Sec21p Bet1p, no gene assigned.
- PAS_chr4_0395_mature [endoplasmic reticulum] => PAS_chr4_0395_folding [endoplasmic reticulum membrane]. PAS_chr4_0395_OG_M1_M8_GNG_G4_GOG_G1_mature_GLER3_final demand, no gene assigned.
- H2O [cytoplasm] + PAS_chr4_0403_translocate_3 [cytoplasm] => PAS_chr4_0403 [endoplasmic reticulum] + PAS_chr4_0403_sp [endoplasmic reticulum]. PAS_chr4_0403 Signal peptidase, no gene assigned.
- PAS_chr4_0403_sp [endoplasmic reticulum] => PAS_chr4_0403_sp [cytoplasm]. PAS_chr4_0403_export sp to cytosol, no gene assigned.
- 8 Ubiquitin_for_Transfer [cytoplasm] + PAS_chr4_0403_misf_G5 [endoplasmic reticulum] => 8 Ubiquitin [cytoplasm] + PAS_chr4_0403_misf_G6 [cytoplasm]. PAS_chr4_0403_ERADM_sec_Sbh1p_Sss1p_Ssh1p_Cdc48p_Ubx2p_Ufd1p_Npl4p_complex, no gene assigned.
- PAS_chr4_0403_COP_coated [endoplasmic reticulum] => PAS_chr4_0403_COP_coated [cytoplasm]. PAS_chr4_0403_COPII_common_ERGLA_Sec12p_Sar1p_Sec23p_Sec24p_Erv29p COPII formation, no gene assigned.
- H2O [cytoplasm] + GTP [cytoplasm] + PAS_chr4_0403_COP_coated [cytoplasm] => H+ [cytoplasm] + Phosphate [cytoplasm] + GDP [cytoplasm] + PAS_chr4_0403 [Golgi]. PAS_chr4_0403_COPII_common_ERGLA_Ypt1p_Uso1p_bug1p_Bet3p_Bet5p_Trs20p_Trs23p_Trs31p_Trs33p COPII fusion, no gene assigned.
- 2 H2O [cytoplasm] + 2 GTP [cytoplasm] + PAS_chr4_0403_mature [Golgi] => 2 H+ [cytoplasm] + 2 Phosphate [cytoplasm] + 2 GDP [cytoplasm] + PAS_chr4_0403_mature_COPI_G1 [cytoplasm]. PAS chr4 0403 mature GLER COPI formation Arf1p Gea2p Rer1p Erd2p Cop1p Sec26p Sec27p Sec21p Ret2p Sec28p Ret3p, no gene assigned.
- PAS_chr4_0403_mature_COPI_G1 [cytoplasm] => PAS_chr4_0403_mature [endoplasmic reticulum]. PAS chr4 0403 mature GLER COPI uncoating and fission Rer1p Ret2p Cop1p Sec27p Sec21p Bet1p, no gene assigned.
- PAS_chr4_0403_mature [endoplasmic reticulum] => PAS_chr4_0403_folding [endoplasmic reticulum membrane]. PAS_chr4_0403_mature_GLER3_final demand, no gene assigned.
- 26 H2O [cytoplasm] + 26 ATP [cytoplasm] + PAS_chr4_0606_translocate_3 [cytoplasm] => 26 H+ [cytoplasm] + 26 Phosphate [cytoplasm] + 26 ADP [cytoplasm] + PAS_chr4_0606 [endoplasmic reticulum]. PAS_chr4_0606_Post_translation_PSTA_sec_BIP_NEFS_complex, no gene assigned.
- H2O [cytoplasm] + PAS_chr4_0606_translocate_3 [cytoplasm] => PAS_chr4_0606 [endoplasmic reticulum] + PAS_chr4_0606_sp [endoplasmic reticulum]. PAS_chr4_0606_Signal peptidase, no gene assigned.
- PAS_chr4_0606_sp [endoplasmic reticulum] => PAS_chr4_0606_sp [cytoplasm]. PAS_chr4_0606_export sp to cytosol, no gene assigned.
- 8 Ubiquitin_for_Transfer [cytoplasm] + PAS_chr4_0606_OG_M1_misf_G5 [endoplasmic reticulum] => 8 Ubiquitin [cytoplasm] + PAS_chr4_0606_OG_M1_misf_G6 [cytoplasm]. PAS chr4 0606 OG M1 ERADM sec Sbh1p Sss1p Ssh1p Cdc48p Ubx2p Ufd1p Npl4p complex, no gene assigned.
- PAS_chr4_0606_OG_M1_misf_G6 [cytoplasm] => D-Mannose [endoplasmic reticulum] + PAS_chr4_0606_misfolding [cytoplasm]. PAS chr4 0606 OG M1 ERAD sec Dsk2p Rad23p Png1p Uba1p complex, no gene assigned.
- PAS_chr4_0606_OG_M1_COP_coated [endoplasmic reticulum] => PAS_chr4_0606_OG_M1_COP_coated [cytoplasm]. PAS_chr4_0606_OG_M1_COPII_common_ERGLA_Sec12p_Sar1p_Sec23p_Sec24p_Erv29p COPII formation, no gene assigned.
- H2O [cytoplasm] + GTP [cytoplasm] + PAS_chr4_0606_OG_M1_COP_coated [cytoplasm] => H+ [cytoplasm] + Phosphate [cytoplasm] + GDP [cytoplasm] + PAS_chr4_0606_OG_M1 [Golgi]. PAS_chr4_0606_OG_M1_COPII_common_ERGLA_Ypt1p_Uso1p_bug1p_Bet3p_Bet5p_Trs20p_Trs23p_Trs31p_Trs33p COPII fusion, no gene assigned.
- 2 H2O [cytoplasm] + 2 GTP [cytoplasm] + PAS_chr4_0606_OG_M1_GOG_G1_mature [Golgi] => 2 H+ [cytoplasm] + 2 Phosphate [cytoplasm] + 2 GDP [cytoplasm] + PAS_chr4_0606_OG_M1_GOG_G1_mature_COPI_G1 [cytoplasm]. PAS chr4 0606 OG M1 GOG G1 mature GLER COPI formation Arf1p Gea2p Rer1p Erd2p Cop1p Sec26p Sec27p Sec21p Ret2p Sec28p Ret3p, no gene assigned.
- PAS_chr4_0606_OG_M1_GOG_G1_mature_COPI_G1 [cytoplasm] => PAS_chr4_0606_mature [endoplasmic reticulum]. PAS chr4 0606 OG M1 GOG G1 mature GLER COPI uncoating and fission Rer1p Ret2p Cop1p Sec27p Sec21p Bet1p, no gene assigned.
- PAS_chr4_0606_mature [endoplasmic reticulum] => PAS_chr4_0606_folding [endoplasmic reticulum membrane]. PAS_chr4_0606_OG_M1_GOG_G1_mature_GLER3_final demand, no gene assigned.
- 5 H2O [cytoplasm] + 5 ATP [cytoplasm] + PAS_chr4_0775_translocate_3 [cytoplasm] => 5 H+ [cytoplasm] + 5 Phosphate [cytoplasm] + 5 ADP [cytoplasm] + PAS_chr4_0775 [endoplasmic reticulum]. PAS_chr4_0775_Post_translation_PSTA_sec_BIP_NEFS_complex, no gene assigned.
- H2O [cytoplasm] + PAS_chr4_0775_translocate_3 [cytoplasm] => PAS_chr4_0775 [endoplasmic reticulum] + PAS_chr4_0775_sp [endoplasmic reticulum]. PAS_chr4_0775_Signal peptidase, no gene assigned.
- PAS_chr4_0775_sp [endoplasmic reticulum] => PAS_chr4_0775_sp [cytoplasm]. PAS_chr4_0775_export sp to cytosol, no gene assigned.
- 8 Ubiquitin_for_Transfer [cytoplasm] + PAS_chr4_0775_misf_G5 [endoplasmic reticulum] => 8 Ubiquitin [cytoplasm] + PAS_chr4_0775_misf_G6 [cytoplasm]. PAS_chr4_0775_ERADM_sec_Sbh1p_Sss1p_Ssh1p_Cdc48p_Ubx2p_Ufd1p_Npl4p_complex, no gene assigned.
- PAS_chr4_0775_COP_coated [endoplasmic reticulum] => PAS_chr4_0775_COP_coated [cytoplasm]. PAS_chr4_0775_COPII_common_ERGLA_Sec12p_Sar1p_Sec23p_Sec24p_Erv29p COPII formation, no gene assigned.
- H2O [cytoplasm] + GTP [cytoplasm] + PAS_chr4_0775_COP_coated [cytoplasm] => H+ [cytoplasm] + Phosphate [cytoplasm] + GDP [cytoplasm] + PAS_chr4_0775 [Golgi]. PAS_chr4_0775_COPII_common_ERGLA_Ypt1p_Uso1p_bug1p_Bet3p_Bet5p_Trs20p_Trs23p_Trs31p_Trs33p COPII fusion, no gene assigned.
- 2 H2O [cytoplasm] + 2 GTP [cytoplasm] + PAS_chr4_0775_mature [Golgi] => 2 H+ [cytoplasm] + 2 Phosphate [cytoplasm] + 2 GDP [cytoplasm] + PAS_chr4_0775_mature_COPI_G1 [cytoplasm]. PAS chr4 0775 mature GLER COPI formation Arf1p Gea2p Rer1p Erd2p Cop1p Sec26p Sec27p Sec21p Ret2p Sec28p Ret3p, no gene assigned.
- PAS_chr4_0775_mature_COPI_G1 [cytoplasm] => PAS_chr4_0775_mature [endoplasmic reticulum]. PAS chr4 0775 mature GLER COPI uncoating and fission Rer1p Ret2p Cop1p Sec27p Sec21p Bet1p, no gene assigned.
- PAS_chr4_0775_mature [endoplasmic reticulum] => PAS_chr4_0775_folding [endoplasmic reticulum membrane]. PAS_chr4_0775_mature_GLER3_final demand, no gene assigned.
- 12 H2O [cytoplasm] + 12 ATP [cytoplasm] + PAS_chr4_0844_translocate_3 [cytoplasm] => 12 H+ [cytoplasm] + 12 Phosphate [cytoplasm] + 12 ADP [cytoplasm] + PAS_chr4_0844 [endoplasmic reticulum]. PAS_chr4_0844_Post_translation_PSTA_sec_BIP_NEFS_complex, no gene assigned.
- H2O [cytoplasm] + PAS_chr4_0844_translocate_3 [cytoplasm] => PAS_chr4_0844 [endoplasmic reticulum] + PAS_chr4_0844_sp [endoplasmic reticulum]. PAS_chr4_0844_Signal peptidase, no gene assigned.
- PAS_chr4_0844_sp [endoplasmic reticulum] => PAS_chr4_0844_sp [cytoplasm]. PAS_chr4_0844_export sp to cytosol, no gene assigned.
- 8 Ubiquitin_for_Transfer [cytoplasm] + PAS_chr4_0844_DSB_misf_G5 [endoplasmic reticulum] => 8 Ubiquitin [cytoplasm] + PAS_chr4_0844_DSB_misf_G6 [cytoplasm]. PAS_chr4_0844_DSB_Survaliancecplx formation of misfoled protein_Yos9p_Hrd1p_Hrd3p, no gene assigned.
- PAS_chr4_0844_DSB_COP_coated [endoplasmic reticulum] => PAS_chr4_0844_DSB_COP_coated [cytoplasm]. PAS_chr4_0844_DSB_COPII_common_ERGLA_Sec12p_Sar1p_Sec23p_Sec24p_Erv29p COPII formation, no gene assigned.
- H2O [cytoplasm] + GTP [cytoplasm] + PAS_chr4_0844_DSB_COP_coated [cytoplasm] => H+ [cytoplasm] + Phosphate [cytoplasm] + GDP [cytoplasm] + PAS_chr4_0844_DSB [Golgi]. PAS_chr4_0844_DSB_COPII_common_ERGLA_Ypt1p_Uso1p_Bet3p_Bet5p_Trs20p_Trs23p_Trs31p_Trs33p COPII fusion, no gene assigned.
- 2 H2O [cytoplasm] + 2 GTP [cytoplasm] + PAS_chr4_0844_DSB_mature [Golgi] => 2 H+ [cytoplasm] + 2 Phosphate [cytoplasm] + 2 GDP [cytoplasm] + PAS_chr4_0844_DSB_mature_COPI_G1 [cytoplasm]. PAS chr4 0844 DSB mature GLER COPI formation Arf1p Gea2p Rer1p Erd2p Cop1p Sec26p Sec27p Sec21p Ret2p Sec28p Ret3p, no gene assigned.
- PAS_chr4_0844_DSB_mature_COPI_G1 [cytoplasm] => PAS_chr4_0844_mature [endoplasmic reticulum]. PAS chr4 0844 DSB mature GLER COPI uncoating and fission Rer1p Ret2p Cop1p Sec27p Sec21p Bet1p, no gene assigned.
- PAS_c121_0005_peptide [cytoplasm] => PAS_c121_0005_peptide [nucleus]. Importing PAS_c121_0005 into n, no gene assigned.
- PAS_c121_0005_subunit [nucleus] => PAS_c121_0005_subunit [cytoplasm]. export PAS_c121_0005 subunit from n, no gene assigned.
- PAS_chr1-1_0004_peptide [cytoplasm] => PAS_chr1-1_0004_peptide [nucleus]. Importing PAS_chr1-1_0004 into n, no gene assigned.
- PAS_chr1-1_0004_subunit [nucleus] => PAS_chr1-1_0004_subunit [cytoplasm]. export PAS_chr1-1_0004 subunit from n, no gene assigned.
- PAS_chr1-1_0004_subunit [nucleus] => PAS_chr1-1_0004_subunit [cytoplasm]. export PAS_chr1-1_0004 subunit from n, no gene assigned.
- PAS_chr1-1_0022_peptide [cytoplasm] => PAS_chr1-1_0022_peptide [nucleus]. Importing PAS_chr1-1_0022 into n, no gene assigned.
- PAS_chr1-1_0022_subunit [nucleus] => PAS_chr1-1_0022_subunit [cytoplasm]. export PAS_chr1-1_0022 subunit from n, no gene assigned.
- PAS_chr1-1_0022_subunit [nucleus] => PAS_chr1-1_0022_subunit [cytoplasm]. export PAS_chr1-1_0022 subunit from n, no gene assigned.
- PAS_chr1-1_0046_peptide [cytoplasm] => PAS_chr1-1_0046_peptide [nucleus]. Importing PAS_chr1-1_0046 into n, no gene assigned.
- PAS_chr1-1_0046_subunit [nucleus] => PAS_chr1-1_0046_subunit [cytoplasm]. export PAS_chr1-1_0046 subunit from n, no gene assigned.
- PAS_chr1-1_0046_subunit [nucleus] => PAS_chr1-1_0046_subunit [cytoplasm]. export PAS_chr1-1_0046 subunit from n, no gene assigned.
- PAS_chr1-1_0058_peptide [cytoplasm] => PAS_chr1-1_0058_peptide [nucleus]. Importing PAS_chr1-1_0058 into n, no gene assigned.
- PAS_chr1-1_0058_subunit [nucleus] => PAS_chr1-1_0058_subunit [cytoplasm]. export PAS_chr1-1_0058 subunit from n, no gene assigned.
- PAS_chr1-1_0058_subunit [nucleus] => PAS_chr1-1_0058_subunit [cytoplasm]. export PAS_chr1-1_0058 subunit from n, no gene assigned.
- PAS_chr1-1_0061_peptide [cytoplasm] => PAS_chr1-1_0061_peptide [nucleus]. Importing PAS_chr1-1_0061 into n, no gene assigned.
- PAS_chr1-1_0061_subunit [nucleus] => PAS_chr1-1_0061_subunit [cytoplasm]. export PAS_chr1-1_0061 subunit from n, no gene assigned.
- PAS_chr1-1_0061_subunit [nucleus] => PAS_chr1-1_0061_subunit [cytoplasm]. export PAS_chr1-1_0061 subunit from n, no gene assigned.
- PAS_chr1-1_0065_peptide [cytoplasm] => PAS_chr1-1_0065_peptide [nucleus]. Importing PAS_chr1-1_0065 into n, no gene assigned.
- PAS_chr1-1_0065_subunit [nucleus] => PAS_chr1-1_0065_subunit [cytoplasm]. export PAS_chr1-1_0065 subunit from n, no gene assigned.
- PAS_chr1-1_0065_subunit [nucleus] => PAS_chr1-1_0065_subunit [cytoplasm]. export PAS_chr1-1_0065 subunit from n, no gene assigned.
- PAS_chr1-1_0088_peptide [cytoplasm] => PAS_chr1-1_0088_peptide [nucleus]. Importing PAS_chr1-1_0088 into n, no gene assigned.
- PAS_chr1-1_0088_subunit [nucleus] => PAS_chr1-1_0088_subunit [cytoplasm]. export PAS_chr1-1_0088 subunit from n, no gene assigned.
- PAS_chr1-1_0088_subunit [nucleus] => PAS_chr1-1_0088_subunit [cytoplasm]. export PAS_chr1-1_0088 subunit from n, no gene assigned.
- PAS_chr1-1_0179_peptide [cytoplasm] => PAS_chr1-1_0179_peptide [nucleus]. Importing PAS_chr1-1_0179 into n, no gene assigned.
- PAS_chr1-1_0179_subunit [nucleus] => PAS_chr1-1_0179_subunit [cytoplasm]. export PAS_chr1-1_0179 subunit from n, no gene assigned.
- PAS_chr1-1_0179_subunit [nucleus] => PAS_chr1-1_0179_subunit [cytoplasm]. export PAS_chr1-1_0179 subunit from n, no gene assigned.
- PAS_chr1-1_0187_peptide [cytoplasm] => PAS_chr1-1_0187_peptide [nucleus]. Importing PAS_chr1-1_0187 into n, no gene assigned.
- PAS_chr1-1_0187_subunit [nucleus] => PAS_chr1-1_0187_subunit [cytoplasm]. export PAS_chr1-1_0187 subunit from n, no gene assigned.
- PAS_chr1-1_0187_subunit [nucleus] => PAS_chr1-1_0187_subunit [cytoplasm]. export PAS_chr1-1_0187 subunit from n, no gene assigned.
- PAS_chr1-1_0291_peptide [cytoplasm] => PAS_chr1-1_0291_peptide [nucleus]. Importing PAS_chr1-1_0291 into n, no gene assigned.
- PAS_chr1-1_0291_subunit [nucleus] => PAS_chr1-1_0291_subunit [cytoplasm]. export PAS_chr1-1_0291 subunit from n, no gene assigned.
- PAS_chr1-1_0291_subunit [nucleus] => PAS_chr1-1_0291_subunit [cytoplasm]. export PAS_chr1-1_0291 subunit from n, no gene assigned.
- PAS_chr1-1_0292_peptide [cytoplasm] => PAS_chr1-1_0292_peptide [nucleus]. Importing PAS_chr1-1_0292 into n, no gene assigned.
- PAS_chr1-1_0292_subunit [nucleus] => PAS_chr1-1_0292_subunit [cytoplasm]. export PAS_chr1-1_0292 subunit from n, no gene assigned.
- PAS_chr1-1_0292_subunit [nucleus] => PAS_chr1-1_0292_subunit [cytoplasm]. export PAS_chr1-1_0292 subunit from n, no gene assigned.
- PAS_chr1-1_0331_peptide [cytoplasm] => PAS_chr1-1_0331_peptide [nucleus]. Importing PAS_chr1-1_0331 into n, no gene assigned.
- PAS_chr1-1_0331_subunit [nucleus] => PAS_chr1-1_0331_subunit [cytoplasm]. export PAS_chr1-1_0331 subunit from n, no gene assigned.
- PAS_chr1-1_0331_subunit [nucleus] => PAS_chr1-1_0331_subunit [cytoplasm]. export PAS_chr1-1_0331 subunit from n, no gene assigned.
- PAS_chr1-1_0335_peptide [cytoplasm] => PAS_chr1-1_0335_peptide [nucleus]. Importing PAS_chr1-1_0335 into n, no gene assigned.
- PAS_chr1-1_0335_subunit [nucleus] => PAS_chr1-1_0335_subunit [cytoplasm]. export PAS_chr1-1_0335 subunit from n, no gene assigned.
- PAS_chr1-1_0335_subunit [nucleus] => PAS_chr1-1_0335_subunit [cytoplasm]. export PAS_chr1-1_0335 subunit from n, no gene assigned.
- PAS_chr1-1_0349_peptide [cytoplasm] => PAS_chr1-1_0349_peptide [nucleus]. Importing PAS_chr1-1_0349 into n, no gene assigned.
- PAS_chr1-1_0349_subunit [nucleus] => PAS_chr1-1_0349_subunit [cytoplasm]. export PAS_chr1-1_0349 subunit from n, no gene assigned.
- PAS_chr1-1_0349_subunit [nucleus] => PAS_chr1-1_0349_subunit [cytoplasm]. export PAS_chr1-1_0349 subunit from n, no gene assigned.
- PAS_chr1-1_0377_peptide [cytoplasm] => PAS_chr1-1_0377_peptide [nucleus]. Importing PAS_chr1-1_0377 into n, no gene assigned.
- PAS_chr1-1_0377_subunit [nucleus] => PAS_chr1-1_0377_subunit [cytoplasm]. export PAS_chr1-1_0377 subunit from n, no gene assigned.
- PAS_chr1-1_0377_subunit [nucleus] => PAS_chr1-1_0377_subunit [cytoplasm]. export PAS_chr1-1_0377 subunit from n, no gene assigned.
- PAS_chr1-1_0414_peptide [cytoplasm] => PAS_chr1-1_0414_peptide [nucleus]. Importing PAS_chr1-1_0414 into n, no gene assigned.
- PAS_chr1-1_0414_subunit [nucleus] => PAS_chr1-1_0414_subunit [cytoplasm]. export PAS_chr1-1_0414 subunit from n, no gene assigned.
- PAS_chr1-1_0414_subunit [nucleus] => PAS_chr1-1_0414_subunit [cytoplasm]. export PAS_chr1-1_0414 subunit from n, no gene assigned.
- PAS_chr1-1_0443_peptide [cytoplasm] => PAS_chr1-1_0443_peptide [nucleus]. Importing PAS_chr1-1_0443 into n, no gene assigned.
- PAS_chr1-1_0443_subunit [nucleus] => PAS_chr1-1_0443_subunit [cytoplasm]. export PAS_chr1-1_0443 subunit from n, no gene assigned.
- PAS_chr1-1_0443_subunit [nucleus] => PAS_chr1-1_0443_subunit [cytoplasm]. export PAS_chr1-1_0443 subunit from n, no gene assigned.
- PAS_chr1-3_0056_peptide [cytoplasm] => PAS_chr1-3_0056_peptide [nucleus]. Importing PAS_chr1-3_0056 into n, no gene assigned.
- PAS_chr1-3_0056_subunit [nucleus] => PAS_chr1-3_0056_subunit [cytoplasm]. export PAS_chr1-3_0056 subunit from n, no gene assigned.
- PAS_chr1-3_0056_subunit [nucleus] => PAS_chr1-3_0056_subunit [cytoplasm]. export PAS_chr1-3_0056 subunit from n, no gene assigned.
- PAS_chr1-3_0110_peptide [cytoplasm] => PAS_chr1-3_0110_peptide [nucleus]. Importing PAS_chr1-3_0110 into n, no gene assigned.